Path2Models BMID000000142441: Phenylalanine metabolism
Organism: Pseudomonas aeruginosa M18
18 reactions and 29 genes.
The model assigns no subsystems; reactions are grouped by the KEGG pathway of their KEGG reaction, so a group may be only a fragment of its pathway. Arrows are two-way because the pipeline did not curate directions.

1. 4-hydroxy-2-oxopentanoate pyruvate-lyase (acetaldehyde-forming) (MNXR2997_i), EC 4.1.3.39
   pyruvate + acetaldehyde <=> 4-hydroxy-2-oxopentanoate  (intracellular)
   Genes: PAM18_3945

2. Phenylpyruvate:oxygen oxidoreductase (hydroxylating,decarboxylating) (MNXR4405_i), EC 1.13.11.27
   CO(2) + (2-hydroxyphenyl)acetate <=> keto-phenylpyruvate + dioxygen  (intracellular)
   Genes: PAM18_0238 or PAM18_4174

3. Phenethylamine:oxygen oxidoreductase (deaminating) (MNXR4149_i), EC 1.4.3.21, 1.4.3.22, 1.4.3.4, 1.4.3.6
   H2O + dioxygen + phenylethylamine <=> NH4(+) + hydrogen peroxide + phenylacetaldehyde  (intracellular)
   Genes: PAM18_0421

4. D-phenylalanine:acceptor oxidoreductase (deaminating) (MNXR59246_i), EC 1.4.99.1
   H2O + D-phenylalanine zwitterion + an oxidized electron acceptor <=> NH4(+) + keto-phenylpyruvate + AH2  (intracellular)
   Genes: PAM18_5199 or PAM18_5424

5. 2-phenylacetamide amidohydrolase (MNXR706_i), EC 3.5.1.4
   H(+) + H2O + 2-phenylacetamide <=> H(+) + NH4(+) + phenylacetate  (intracellular)
   Genes: PAM18_0774 or PAM18_1599 or PAM18_4333 or PAM18_4432

6. L-phenylalanine:NAD+ oxidoreductase (deaminating) (MNXR7121_i), EC 1.4.1.20, 1.4.1.9
   H2O + NAD(+) + L-phenylalanine <=> H(+) + NADH(2-) + NH4(+) + keto-phenylpyruvate  (intracellular)
   Genes: PAM18_1807 or PAM18_1824 or PAM18_2507 or PAM18_4169 or PAM18_4538

7. Phenylacetaldehyde:NAD+ oxidoreductase (MNXR652_i), EC 1.2.1.39, 1.2.1.5
   H2O + phenylacetaldehyde + NAD(+) <=> 2 H(+) + NADH(2-) + phenylacetate  (intracellular)
   Genes: PAM18_0867

8. (S)-3-hydroxyacyl-CoA:NAD+ oxidoreductase (MNXR60328_i), EC 1.1.1.157, 1.1.1.35
   H(+) + NADH(2-) + 3-oxoadipyl-CoA(5-) <=> 3-hydroxyadipyl-CoA + NAD(+)  (intracellular)
   Genes: PAM18_1395 or PAM18_3419 or PAM18_5506 or PAM18_1946 or PAM18_3309

9. (3S)-3-hydroxyacyl-CoA hydro-lyase (MNXR60329_i), EC 4.2.1.17
   H2O + 2,3-didehydroadipoyl-CoA <=> 3-hydroxyadipyl-CoA  (intracellular)
   Genes: PAM18_1539 or PAM18_3223 or PAM18_3298 or PAM18_1946 or PAM18_3309

10. Aldehyde:NADP+ oxidoreductase (MNXR653_i), EC 1.2.1.39, 1.2.1.5
   H2O + phenylacetaldehyde + NADP(+) <=> H(+) + H(+) + phenylacetate + NADPH  (intracellular)
   Genes: PAM18_0867

11. L-Phenylalanine:oxygen oxidoreductase (deaminating) (MNXR10200_i), EC 1.4.3.2
   H2O + dioxygen + L-phenylalanine <=> NH4(+) + keto-phenylpyruvate + hydrogen peroxide  (intracellular)
   Genes: PAM18_1807 or PAM18_1824 or PAM18_2507 or PAM18_4169 or PAM18_4538

12. L-Phenylalanine:2-oxoglutarate aminotransferase (MNXR32168_i), EC 2.6.1.1, 2.6.1.24, 2.6.1.42, 2.6.1.5, 2.6.1.57, 2.6.1.58, 2.6.1.60, 2.6.1.7, 2.6.1.9
   2-oxoglutarate + L-phenylalanine <=> keto-phenylpyruvate + L-glutamate  (intracellular)
   Genes: PAM18_1824 or PAM18_4169 or PAM18_1807 or PAM18_2507 or PAM18_4538

13. L-phenylalanine:pyruvate aminotransferase (MNXR8072_i), EC 2.6.1.58
   pyruvate + L-phenylalanine <=> keto-phenylpyruvate + L-alanine zwitterion  (intracellular)
   Genes: PAM18_1807 or PAM18_1824 or PAM18_2507 or PAM18_4169 or PAM18_4538

14. L-Phenylalanine,tetrahydrobiopterin:oxygen oxidoreductase (4-hydroxylating) (MNXR4243_i), EC 1.14.16.1
   5,6,7,8-tetrahydrobiopterin + dioxygen + L-phenylalanine <=> H2O + D-erythro-7,8-dihydrobiopterin + L-tyrosine zwitterion  (intracellular)
   Genes: PAM18_4167

15. N-Benzoylglycine amidohydrolase (MNXR3787_i), EC 3.5.1.32
   benzoate + glycine <=> N-benzoylglycine + H2O  (intracellular)
   Genes: PAM18_2040 or PAM18_4434

16. 2-(1,2-epoxy-1,2-dihydrophenyl)acetyl-CoA isomerase (MNXR19039_i), EC 5.3.3.18
   oxepin-CoA <=> 2-(1,2-epoxy-1,2-dihydrophenyl)acetyl-CoA  (intracellular)
   Genes: PAM18_5092

17. R09839 (MNXR61240_i)
   CoA + 3-oxo-5,6-dehydrosuberyl-CoA <=> acetyl-CoA(4-) + 2,3-didehydroadipoyl-CoA  (intracellular)
   Genes: PAM18_5092

18. Succinyl-CoA:acetyl-CoA C-acyltransferase (MNXR209_i), EC 2.3.1.-, 2.3.1.16, 2.3.1.174
   CoA + 3-oxoadipyl-CoA(5-) <=> acetyl-CoA(4-) + succinyl-CoA(5-)  (intracellular)
   Genes: PAM18_0224